De Novo Triacylglycerol Biosynthesis TG(16:0/22:2(13Z,16Z)/20:4(5Z,8Z,11Z,14Z)) (SMP0152028)

Organism: Bos taurus
Category: Metabolite Pathway / Metabolic
Propagated by homology from SMP0018035

Description
A triglyceride (TG, triacylglycerol, TAG, or triacylglyceride) is an ester derived from glycerol and three fatty acids. Triglycerides are the main constituents of body fat in humans and other animals, as well as vegetable fat. They are also present in the blood to enable the bidirectional transference of adipose fat and blood glucose from the liver, and are a major component of human skin oils. (Wikipedia) De novo biosynthesis of triglycerides is also known as the phosphatidic acid pathway, and it is mainly associated with the liver and adipose tissue. All membrane-localized enzymes are coloured dark green in the image. First, dihydroxyacetone phosphate (or glycerone phosphate) from glycolysis is used by the cytosolic enzyme glycerol-3-phosphate dehydrogenase [NAD(+)] to synthesize sn-glycerol 3-phosphate. Second, the mitochondrial outer membrane enzyme glycerol-3-phosphate acyltransferase esterifies an acyl-group to the sn-1 position of sn-glycerol 3-phosphate to form 1-acyl-sn-glycerol 3-phosphate (lysophosphatidic acid or LPA). The next three steps are localized to the endoplasmic reticulum membrane. The enzyme 1-acyl-sn-glycerol-3-phosphate acyltransferase converts LPA into phosphatidic acid (1,2-diacyl-sn-glycerol 3-phosphate) by esterifying an acyl-group to the sn-2 position of the glycerol backbone. Next, magnesium-dependent phosphatidate phosphatase catalyzes the conversion of phosphatidic acid into diacylglycerol. Last, the enzyme diacylglycerol O-acyltransferase synthesizes triacylglycerol from diacylglycerol and a fatty acyl-CoA.

Reactions among these elements
1. Dihydroxyacetone phosphate + NADH => Glycerol 3-phosphate + NAD; catalyst: Glycerol-3-phosphate dehydrogenase [NAD(+)], cytoplasmic (GPD1)
2. LysoPA(16:0/0:0) + Docosadienoyl-CoA => Coenzyme A + PA(16:0/22:2(13Z,16Z)); catalyst: 1-Acyl-sn-glycerol-3-phosphate acyltransferase (AGPAT1)
3. PA(16:0/22:2(13Z,16Z)) + Water => DG(16:0/22:2(13Z,16Z)/0:0) + Phosphate; catalyst: Phosphatidate phosphatase
4. DG(16:0/22:2(13Z,16Z)/0:0) + Arachidonyl-CoA => TG(16:0/22:2(13Z,16Z)/20:4(5Z,8Z,11Z,14Z)) + Coenzyme A; catalyst: Diacylglycerol O-acyltransferase

Proteins
Glycerol-3-phosphate dehydrogenase [NAD(+)], cytoplasmic (GPD1, Q5EA88)

Metabolites
Arachidonyl-CoA; Coenzyme A; DG(16:0/22:2(13Z,16Z)/0:0); Dihydroxyacetone phosphate; Docosadienoyl-CoA; Glycerol 3-phosphate; Hydrogen Ion; LysoPA(16:0/0:0); NAD; NADH; PA(16:0/22:2(13Z,16Z)); Phosphate; TG(16:0/22:2(13Z,16Z)/20:4(5Z,8Z,11Z,14Z)); Water

References
PMID 16305752, PMID 16276094, PMID 11860120, PMID 19393038, PMID 11827942, PMID 12077321